Pathway: Monobactam biosynthesis - Caulobacter sp. FWC26
KEGG pathway cauf00261
Organism: Caulobacter sp. FWC26 (Prokaryotes > Bacteria > Alphaproteobacteria > Caulobacter)
The steps and any description are KEGG's general ones. This genome's genes are matched to them by orthology.
Only part of this genome's gene assignments is listed here.
Class: Metabolism > Biosynthesis of other secondary metabolites

[Reactions]
- L-Aspartate => 4-Phospho-L-aspartate. ATP + L-Aspartate <=> ADP + 4-Phospho-L-aspartate (R00480, EC 2.7.2.4). Catalysed by aspartate kinase: CSW63_18935.
- Sulfate => Adenylyl sulfate. ATP + Sulfate <=> Diphosphate + Adenylyl sulfate (R00529, EC 2.7.7.4). Catalysed by bifunctional enzyme CysN/CysC: cysN (CSW63_15395); sulfate adenylyltransferase subunit 2: cysD (CSW63_15390).
- Pyruvate + L-Aspartate 4-semialdehyde => (2S,4S)-4-Hydroxy-2,3,4,5-tetrahydrodipicolinate. L-Aspartate 4-semialdehyde + Pyruvate <=> (2S,4S)-4-Hydroxy-2,3,4,5-tetrahydrodipicolinate + H2O (R10147, EC 4.3.3.7). Catalysed by 4-hydroxy-tetrahydrodipicolinate synthase: CSW63_09285.
- (2S,4S)-4-Hydroxy-2,3,4,5-tetrahydrodipicolinate => 2,3,4,5-Tetrahydrodipicolinate. 2,3,4,5-Tetrahydrodipicolinate + NAD+ + H2O <=> (2S,4S)-4-Hydroxy-2,3,4,5-tetrahydrodipicolinate + NADH + H+ (R04198, EC 1.17.1.8). Catalysed by 4-hydroxy-tetrahydrodipicolinate reductase: CSW63_22075.
- (2S,4S)-4-Hydroxy-2,3,4,5-tetrahydrodipicolinate => 2,3,4,5-Tetrahydrodipicolinate. 2,3,4,5-Tetrahydrodipicolinate + NADP+ + H2O <=> (2S,4S)-4-Hydroxy-2,3,4,5-tetrahydrodipicolinate + NADPH + H+ (R04199, EC 1.17.1.8). Catalysed by 4-hydroxy-tetrahydrodipicolinate reductase: CSW63_22075.

[Other genes on the map]
- CSW63_02625: aspartate-semialdehyde dehydrogenase [K00133; EC 1.2.1.11]
- CSW63_21295: aspartate-semialdehyde dehydrogenase [K00133; EC 1.2.1.11]
